One subsystem of Lactobacillus curvatus strain RI-193 (Tjmoutinho/Lactobacillus), a genome-scale metabolic model of Latilactobacillus curvatus: 6 reactions.
The model file names no subsystems; reactions are grouped by the subsystem or pathway that their identifiers have in BiGG, VMH, KEGG or MetaCyc, so a group may be only a fragment of its pathway.

1. all-trans-octaprenyl-diphosphate:4-hydroxybenzoate 3-octaprenyltransferase, EC 2.5.1.-, 2.5.1.39
   4-Hydroxybenzoate + Farnesylfarnesylgeraniol → PPi + H+ + 3-Octaprenyl-4-hydroxybenzoate  (cytosol)

2. 3-octaprenyl-4-hydroxybenzoate carboxy-lyase, EC 4.1.1.-
   H+ + 3-Octaprenyl-4-hydroxybenzoate → CO2 + 2-Octaprenylphenol  (cytosol)

3. S-adenosyl-L-methionine:3-(all-trans-octaprenyl)benzene-1,2-diol 2-O-methyltransferase, EC 2.1.1.222
   S-Adenosyl-L-methionine + 2-Octaprenyl-6-hydroxyphenol → S-Adenosyl-homocysteine + H+ + 2-Octaprenyl-6-methoxyphenol  (cytosol)

4. rxn03397_c, EC 2.1.1.201
   S-Adenosyl-L-methionine + 2-Octaprenyl-6-methoxy-1,4-benzoquinone → S-Adenosyl-homocysteine + H+ + 2-Octaprenyl-3-methyl-6-methoxy-1,4-benzoquinone  (cytosol)

5. 2-Octaprenyl-3-methyl-6-methoxy-1,4-benzoquinone ,NADPH2:oxygen oxidoreductase, EC 1.14.13.-
   NADPH + O2 + H+ + 2-Octaprenyl-3-methyl-6-methoxy-1,4-benzoquinone → H2O + NADP + 2-Octaprenyl-3-methyl-5-hydroxy-6-methoxy-1,4-benzoquinone  (cytosol)

6. 3-demethylubiquinone-9 3-o-methyltransferase, EC 2.1.1.64
   S-Adenosyl-L-methionine + 2-Octaprenyl-3-methyl-5-hydroxy-6-methoxy-1,4-benzoquinone → S-Adenosyl-homocysteine + H+ + Ubiquinone-8  (cytosol)

Subsystem: Ubiquinone and other terpenoid-quinone biosynthesis